# De Novo Triacylglycerol Biosynthesis TG(18:1(9Z)/18:1(11Z)/20:4(5Z,8Z,11Z,14Z)) (SMP0086136, PW087155)

Organism: Caenorhabditis elegans
Category: Metabolic

## Steps
1. NADH + Dihydroxyacetone phosphate + Hydrogen Ion => NAD + Glycerol 3-phosphate; enzyme: Glycerol-3-phosphate dehydrogenase [NAD(+)], cytoplasmic (gpdh-2)
2. Oleoyl-CoA + Glycerol 3-phosphate => Coenzyme A + LPA(18:1(9Z)/0:0); enzyme: Probable glycerol-3-phosphate acyltransferase, mitochondrial (acl-6)
3. Transport: LPA(18:1(9Z)/0:0) [Mitochondrial Outer Membrane] => LPA(18:1(9Z)/0:0) [Endoplasmic Reticulum Membrane]
4. LPA(18:1(9Z)/0:0) + cis-Vaccenoyl-CoA => Coenzyme A + PA(18:1(9Z)/18:1(11Z)); enzyme: Putative 1-acyl-sn-glycerol-3-phosphate acyltransferase acl-1 (acl-1)
5. Water + PA(18:1(9Z)/18:1(11Z)) => DG(18:1(9Z)/18:1(11Z)/0:0) + Phosphate; enzyme: LiPIN (Mammalian lipodystrophy associated) homolog (lpin-1)
6. DG(18:1(9Z)/18:1(11Z)/0:0) + Arachidonyl-CoA => Coenzyme A + TG(18:1(9Z)/18:1(11Z)/20:4(5Z,8Z,11Z,14Z)); enzyme: O-acyltransferase (mboa-2)

## Linked pathways
Glycolysis via Dihydroxyacetone phosphate

## Proteins
Probable glycerol-3-phosphate dehydrogenase 2 (gpdh-2, P34517); O-acyltransferase (mboa-2, Q9NCE1); LiPIN (Mammalian lipodystrophy associated) homolog (lpin-1, Q9XXT5); Putative 1-acyl-sn-glycerol-3-phosphate acyltransferase acl-1 (acl-1, Q93841); Probable glycerol-3-phosphate acyltransferase, mitochondrial (acl-6, Q22949)

## Metabolites
Arachidonyl-CoA; Coenzyme A; DG(18:1(9Z)/18:1(11Z)/0:0); Dihydroxyacetone phosphate; Glycerol 3-phosphate; Hydrogen Ion; LPA(18:1(9Z)/0:0); NAD; NADH; Oleoyl-CoA; PA(18:1(9Z)/18:1(11Z)); Phosphate; TG(18:1(9Z)/18:1(11Z)/20:4(5Z,8Z,11Z,14Z)); Water; cis-Vaccenoyl-CoA

## Summary
A triglyceride (TG, triacylglycerol, TAG, or triacylglyceride) is an ester derived from glycerol and three fatty acids. Triglycerides are the main constituents of body fat in humans and other animals, as well as vegetable fat (Wikipedia). De novo biosynthesis of triglycerides is also known as the phosphatidic acid pathway. All membrane-localized enzymes are coloured dark green in the image. First, dihydroxyacetone phosphate (or glycerone phosphate) from glycolysis is used by the cytoplasmic enzyme glycerol-3-phosphate dehydrogenase [NAD(+)] to synthesize sn-glycerol 3-phosphate. Second, the mitochondrial outer membrane enzyme glycerol-3-phosphate acyltransferase esterifies an acyl-group to the sn-1 position of sn-glycerol 3-phosphate to form 1-acyl-sn-glycerol 3-phosphate (lysophosphatidic acid or LPA). The next three steps are localized to the endoplasmic reticulum membrane. The enzyme 1-acyl-sn-glycerol-3-phosphate acyltransferase converts LPA into phosphatidic acid (1,2-diacyl-sn-glycerol 3-phosphate) by esterifying an acyl-group to the sn-2 position of the glycerol backbone. Next, phosphatidate phosphatase catalyzes the conversion of phosphatidic acid into diacylglycerol. Last, the enzyme diacylglycerol O-acyltransferase synthesizes triacylglycerol from diacylglycerol and a fatty acyl-CoA.